Degradation of aromatic compounds - Candidatus Protochlamydia naegleriophila
KEGG pathway pnl01220
Organism: Candidatus Protochlamydia naegleriophila (Prokaryotes > Bacteria > Chlamydiota > Protochlamydia)
Derived from the reference map by orthology, which does not show that the pathway is active here.
Class: Pathway map

[Reactions]
* 1-Hydroxymethylnaphthalene => 1-Naphthaldehyde. 1-Hydroxymethylnaphthalene + NAD+ <=> 1-Naphthaldehyde + NADH + H+ (R06917, EC 1.1.1.1). Catalysed by S-(hydroxymethyl)glutathione dehydrogenase / alcohol dehydrogenase: adhB (PNK_1829); alcohol dehydrogenase, propanol-preferring: adhA (PNK_2318).
* (2-Naphthyl)methanol => 2-Naphthaldehyde. (2-Naphthyl)methanol + NAD+ <=> 2-Naphthaldehyde + NADH + H+ (R06927, EC 1.1.1.1). Catalysed by S-(hydroxymethyl)glutathione dehydrogenase / alcohol dehydrogenase: adhB; alcohol dehydrogenase, propanol-preferring: adhA.
